One subsystem of Model Exported from COBRA Toolbox (emilpaulitz/PCM), a genome-scale metabolic model of Arabidopsis thaliana: 3 reactions and 3 genes.

1. Phosphoglucomutase, EC 5.4.2.2
   beta-D-glucose 6-phosphate ⇌ Glucose 1-phosphate  (chloroplast)
   Genes: IHE45_16G046000 or lcl_JAFBII010000005.1_prot_KAH7683467.1_2930 or lcl_JAFBII010000016.1_prot_KAH7659676.1_745

2. alpha-D-glucose 1,6-phosphomutase, EC 5.4.2.2
   2 H+, proton + Glucose 1-phosphate ⇌ D-Glucose 6-phosphate  (chloroplast)
   Genes: IHE45_16G046000 or lcl_JAFBII010000016.1_prot_KAH7659676.1_745

3. D-glucono-1,5-lactone lactonohydrolase, EC 3.1.1.17
   H2O, water + D-Glucono-1,5-lactone → D-Gluconic acid  (chloroplast)
   Note: Evidence and GPR from Uniprot or BRENDA

Genes: IHE45_16G046000, lcl_JAFBII010000016.1_prot_KAH7659676.1_745, lcl_JAFBII010000005.1_prot_KAH7683467.1_2930

Subsystem: MetaCyc:glucose and glucose-1-phosphate degradation